One subsystem of Model Exported from COBRA Toolbox (emilpaulitz/PCM), a genome-scale metabolic model of an organism or community that the file does not name: 3 reactions and 1 gene.

- [PR010401] Phytyl_diphosphate + 2-Carboxy-1,4-naphthoquinone → CO2, carbon dioxide + Diphosphate, Pyrophosphate + 2-Phytyl-1,4-naphthoquinone in the chloroplast. phytyl-diphosphate:2-carboxy-1,4-naphthoquinone phytyltransferase (EC 2.5.1.130), no gene assigned. Evidence and GPR from Uniprot or BRENDA
- NADPH + H+, proton + 2-Phytyl-1,4-naphthoquinone ⇌ NADP+ + Demethylphylloquinol in the chloroplast. NADPH:demethylphylloquinone oxidoreductase (EC 1.6.5.12), encoded by LOC102581506.
- S-Adenosylmethionine + Demethylphylloquinol ⇌ Adenosylhomocysteine + H+, proton + Phylloquinol in the chloroplast. S-adenosyl-L-methionine:2-phytyl-1,4-naphthoquinol C-methyltransferase (EC 2.1.1.329), no gene assigned.

Subsystem: MetaCyc:phylloquinol biosynthesis